Pathway: Biosynthesis of cofactors - Pseudomonas salmasensis (part 2 of 2)
KEGG pathway psam01240
Organism: Pseudomonas salmasensis (Prokaryotes > Bacteria > other Gammaproteobacteria > Pseudomonas)
The steps and any description are KEGG's general ones. This genome's genes are matched to them by orthology.
Only part of this genome's gene assignments is listed here.

Cobalamin biosynthesis, aerobic, uroporphyrinogen III => precorrin 2 => cobyrinate a,c-diamide (module M00925, partly present):
10) Hydrogenobyrinate => Hydrogenobyrinate a,c diamide. Hydrogenobyrinate + 2 L-Glutamine + 2 ATP + 2 H2O <=> Hydrogenobyrinate a,c diamide + 2 Orthophosphate + 2 L-Glutamate + 2 ADP (R05224, EC 6.3.5.9). Catalysed by cobyrinic acid a,c-diamide synthase: HU731_007530.
11) Hydrogenobyrinate a,c diamide => Cob(II)yrinate a,c diamide. Hydrogenobyrinate a,c diamide + Cobalt ion + ATP + H2O <=> Cob(II)yrinate a,c diamide + Orthophosphate + ADP + H+ (R05227, EC 6.6.1.2). Catalysed by cobaltochelatase CobN: cobN (HU731_000800).

Cobalamin biosynthesis, anaerobic, uroporphyrinogen III => sirohydrochlorin => cobyrinate a,c-diamide (module M00924, partly present):
1) Uroporphyrinogen III => Precorrin 2. Reaction R03194 (cysG, cobA), as in step 1 of module M00925.
2) Precorrin 2 => Sirohydrochlorin. Precorrin 2 + NAD+ <=> Sirohydrochlorin + NADH + H+ (R03947, EC 1.3.1.76). Catalysed by uroporphyrin-III C-methyltransferase / precorrin-2 dehydrogenase / sirohydrochlorin ferrochelatase: cysG.
3) Sirohydrochlorin => Cobalt-sirohydrochlorin. Reaction R05807.
4) Cobalt-sirohydrochlorin => Cobalt-factor III. Cobalt-sirohydrochlorin + S-Adenosyl-L-methionine <=> Cobalt-factor III + S-Adenosyl-L-homocysteine (R05808, EC 2.1.1.151). Catalysed by precorrin-2/cobalt-factor-2 C20-methyltransferase: HU731_019035.
5) Cobalt-factor III => Cobalt-precorrin 4. S-Adenosyl-L-methionine + Cobalt-factor III + Reduced acceptor <=> S-Adenosyl-L-homocysteine + Cobalt-precorrin 4 + Acceptor (R11580, EC 2.1.1.272). Catalysed by cobalt-precorrin 5A hydrolase / cobalt-factor III methyltransferase / precorrin-3B C17-methyltransferase: cobJ.
6) Cobalt-precorrin 4 => Cobalt-precorrin 5A. Cobalt-precorrin 4 + S-Adenosyl-L-methionine <=> Cobalt-precorrin 5A + S-Adenosyl-L-homocysteine (R05810, EC 2.1.1.271). Catalysed by precorrin-4/cobalt-precorrin-4 C11-methyltransferase: cobM.
7) Cobalt-precorrin 5A => Cobalt-precorrin 5B. Cobalt-precorrin 5A + H2O <=> Cobalt-precorrin 5B + Acetaldehyde (R07772, EC 3.7.1.12). Catalysed by cobalt-precorrin 5A hydrolase: HU731_000780; cobalt-precorrin 5A hydrolase / cobalt-factor III methyltransferase / precorrin-3B C17-methyltransferase: cobJ.
8) Cobalt-precorrin 5B => Cobalt-precorrin 6. Reaction R07773.
9) Cobalt-precorrin 6 => Cobalt-dihydro-precorrin 6. Cobalt-precorrin 6 + NADH + H+ <=> Cobalt-dihydro-precorrin 6 + NAD+ (R05812, EC 1.3.1.106). Catalysed by precorrin-6A/cobalt-precorrin-6A reductase: HU731_019015.
10) Cobalt-dihydro-precorrin 6 => Cobalt-precorrin 7. Cobalt-dihydro-precorrin 6 + S-Adenosyl-L-methionine <=> Cobalt-precorrin 7 + S-Adenosyl-L-homocysteine + CO2 (R07774, EC 2.1.1.196). Catalysed by precorrin-6B C5,15-methyltransferase / cobalt-precorrin-6B C5,C15-methyltransferase: cbiE.
11) Cobalt-precorrin 7 => Cobalt-precorrin 8. Cobalt-precorrin 7 + S-Adenosyl-L-methionine <=> Cobalt-precorrin 8 + S-Adenosyl-L-homocysteine (R07775, EC 2.1.1.289). Catalysed by precorrin-6B C5,15-methyltransferase / cobalt-precorrin-6B C5,C15-methyltransferase: cbiE.
12) Cobalt-precorrin 8 <=> Cobyrinate (R05814, EC 5.4.99.60). Catalysed by precorrin-8X/cobalt-precorrin-8 methylmutase: HU731_019030.
13) Cobyrinate => Cob(II)yrinate a,c diamide. Cobyrinate + 2 L-Glutamine + 2 ATP + 2 H2O <=> Cob(II)yrinate a,c diamide + 2 L-Glutamate + 2 ADP + 2 Orthophosphate (R05815, EC 6.3.5.11). Catalysed by cobyrinic acid a,c-diamide synthase: HU731_007530.

Heme biosynthesis, plants and bacteria, glutamate => heme (module M00121, partly present):
1) L-Glutamate => L-Glutamyl-tRNA(Glu). tRNA(Glu) + L-Glutamate + ATP <=> L-Glutamyl-tRNA(Glu) + Diphosphate + AMP (R05578, EC 6.1.1.17). Catalysed by glutamyl-tRNA synthetase: gltX (HU731_006095).
2) L-Glutamyl-tRNA(Glu) => (S)-4-Amino-5-oxopentanoate. L-Glutamyl-tRNA(Glu) + NADPH + H+ <=> (S)-4-Amino-5-oxopentanoate + tRNA(Glu) + NADP+ (R04109, EC 1.2.1.70). Catalysed by glutamyl-tRNA reductase: hemA (HU731_019735).
3) (S)-4-Amino-5-oxopentanoate => 5-Aminolevulinate. 5-Aminolevulinate <=> (S)-4-Amino-5-oxopentanoate (R02272, EC 5.4.3.8). Catalysed by glutamate-1-semialdehyde 2,1-aminomutase: hemL (HU731_012065).
4) 5-Aminolevulinate => Porphobilinogen. 2 5-Aminolevulinate <=> Porphobilinogen + 2 H2O (R00036, EC 4.2.1.24). Catalysed by porphobilinogen synthase: hemB (HU731_014890), hemB (HU731_025975).
5) Porphobilinogen => Hydroxymethylbilane. 4 Porphobilinogen + H2O <=> Hydroxymethylbilane + 4 Ammonia (R00084, EC 2.5.1.61). Catalysed by hydroxymethylbilane synthase: hemC (HU731_014970).
6) Hydroxymethylbilane => Uroporphyrinogen III. Reaction R03165.
7) Uroporphyrinogen III => Coproporphyrinogen III. Uroporphyrinogen III <=> Coproporphyrinogen III + 4 CO2 (R03197, EC 4.1.1.37). Catalysed by uroporphyrinogen decarboxylase: hemE (HU731_018135).
8) Coproporphyrinogen III => Protoporphyrinogen IX. Coproporphyrinogen III + Oxygen <=> Protoporphyrinogen IX + 2 CO2 + 2 H2O (R03220, EC 1.3.3.3). Catalysed by coproporphyrinogen III oxidase: hemF (HU731_016190). Alternatively: Coproporphyrinogen III + 2 S-Adenosyl-L-methionine <=> Protoporphyrinogen IX + 2 CO2 + 2 L-Methionine + 2 5'-Deoxyadenosine (R06895, EC 1.3.98.3). Catalysed by oxygen-independent coproporphyrinogen III oxidase: hemN (HU731_007920).
9) Protoporphyrinogen IX => Protoporphyrin. Protoporphyrinogen IX + 3 Acceptor <=> Protoporphyrin + 3 Reduced acceptor (R12605, EC 1.3.99.-). Catalysed by protoporphyrinogen IX oxidase: hemJ (HU731_012890).
10) Protoporphyrin => Heme. Protoporphyrin + Fe2+ <=> Heme + 2 H+ (R00310, EC 4.98.1.1). Catalysed by protoporphyrin/coproporphyrin ferrochelatase: hemH (HU731_019830).

Pimeloyl-ACP biosynthesis, BioC-BioH pathway, malonyl-ACP => pimeloyl-ACP (module M00572, partly present):
1) Malonyl-[acyl-carrier protein] => Malonyl-[acp] methyl ester. S-Adenosyl-L-methionine + Malonyl-[acyl-carrier protein] <=> S-Adenosyl-L-homocysteine + Malonyl-[acp] methyl ester (R09543, EC 2.1.1.197). Catalysed by malonyl-CoA O-methyltransferase: bioC (HU731_013190).
2) Malonyl-[acp] methyl ester => 3-Ketoglutaryl-[acp] methyl ester. Malonyl-[acp] methyl ester + Malonyl-[acyl-carrier protein] <=> 3-Ketoglutaryl-[acp] methyl ester + CO2 + Acyl-carrier protein (R10115, EC 2.3.1.179, 2.3.1.41). Catalysed by 3-oxoacyl-[acyl-carrier-protein] synthase I: HU731_018170, fabB (HU731_025030); 3-oxoacyl-[acyl-carrier-protein] synthase II: fabF (HU731_001700), fabF (HU731_008625), HU731_018155.
3) 3-Ketoglutaryl-[acp] methyl ester => 3-Hydroxyglutaryl-[acp] methyl ester. 3-Ketoglutaryl-[acp] methyl ester + NADPH + H+ <=> 3-Hydroxyglutaryl-[acp] methyl ester + NADP+ (R10116, EC 1.1.1.100). Catalysed by 3-oxoacyl-[acyl-carrier protein] reductase: HU731_000895, HU731_005450, HU731_008300, fabG (HU731_008635), fabG (HU731_018160), HU731_019270, HU731_026990.
4) 3-Hydroxyglutaryl-[acp] methyl ester => Enoylglutaryl-[acp] methyl ester. 3-Hydroxyglutaryl-[acp] methyl ester <=> Enoylglutaryl-[acp] methyl ester + H2O (R10117, EC 4.2.1.59). Catalysed by 3-hydroxyacyl-[acyl-carrier-protein] dehydratase: fabZ (HU731_022375).
5) Enoylglutaryl-[acp] methyl ester => Glutaryl-[acp] methyl ester. Reaction R10118.
6) Glutaryl-[acp] methyl ester => 3-Ketopimeloyl-[acp] methyl ester. Glutaryl-[acp] methyl ester + Malonyl-[acyl-carrier protein] <=> 3-Ketopimeloyl-[acp] methyl ester + CO2 + Acyl-carrier protein (R10119, EC 2.3.1.179, 2.3.1.41). Catalysed by 3-oxoacyl-[acyl-carrier-protein] synthase I: HU731_018170, fabB; 3-oxoacyl-[acyl-carrier-protein] synthase II: fabF, HU731_018155.
7) 3-Ketopimeloyl-[acp] methyl ester => 3-Hydroxypimeloyl-[acp] methyl ester. 3-Ketopimeloyl-[acp] methyl ester + NADPH + H+ <=> 3-Hydroxypimeloyl-[acp] methyl ester + NADP+ (R10120, EC 1.1.1.100). Catalysed by 3-oxoacyl-[acyl-carrier protein] reductase: HU731_000895, HU731_005450, HU731_008300, fabG, HU731_019270, HU731_026990.
8) 3-Hydroxypimeloyl-[acp] methyl ester => Enoylpimeloyl-[acp] methyl ester. 3-Hydroxypimeloyl-[acp] methyl ester <=> Enoylpimeloyl-[acp] methyl ester + H2O (R10121, EC 4.2.1.59). Catalysed by 3-hydroxyacyl-[acyl-carrier-protein] dehydratase: fabZ.
9) Enoylpimeloyl-[acp] methyl ester => Pimeloyl-[acyl-carrier protein] methyl ester. Reaction R10122.
10) Pimeloyl-[acyl-carrier protein] methyl ester => Pimeloyl-[acyl-carrier protein]. Pimeloyl-[acyl-carrier protein] methyl ester + H2O <=> Pimeloyl-[acyl-carrier protein] + Methanol (R09725, EC 3.1.1.85). Catalysed by pimeloyl-[acyl-carrier protein] methyl ester esterase: HU731_013195.

Thiamine biosynthesis, prokaryotes, AIR (+ DXP/glycine) => TMP/TPP (module M00895, partly present):
1) Sulfur-carrier protein => Adenylyl-[sulfur-carrier protein]. Reaction R07459.
2) Adenylyl-[sulfur-carrier protein] => Thiocarboxy-[sulfur-carrier protein]. [Enzyme]-S-sulfanylcysteine + Adenylyl-[sulfur-carrier protein] + Reduced acceptor <=> AMP + Thiocarboxy-[sulfur-carrier protein] + [Enzyme]-cysteine + Acceptor (R07461, EC 2.8.1.4). Catalysed by tRNA uracil 4-sulfurtransferase: thiI (HU731_017800).
3) New starting compound: Glycine => Iminoglycine. Glycine + Oxygen <=> Iminoglycine + Hydrogen peroxide (R07463, EC 1.4.3.19). Catalysed by glycine oxidase: thiO (HU731_019940), HU731_024800.
4) 1-Deoxy-D-xylulose 5-phosphate + Iminoglycine + Thiocarboxy-[sulfur-carrier protein] => 2-[(2R,5Z)-2-Carboxy-4-methylthiazol-5(2H)-ylidene]ethyl phosphate. 1-Deoxy-D-xylulose 5-phosphate + Iminoglycine + Thiocarboxy-[sulfur-carrier protein] <=> 2-[(2R,5Z)-2-Carboxy-4-methylthiazol-5(2H)-ylidene]ethyl phosphate + Sulfur-carrier protein + 2 H2O (R10247, EC 2.8.1.10). Catalysed by thiazole synthase: HU731_013995.
5) 2-[(2R,5Z)-2-Carboxy-4-methylthiazol-5(2H)-ylidene]ethyl phosphate => 2-(2-Carboxy-4-methylthiazol-5-yl)ethyl phosphate. Reaction R09977.
6) New starting compound: Aminoimidazole ribotide => 4-Amino-2-methyl-5-(phosphooxymethyl)pyrimidine. Aminoimidazole ribotide + S-Adenosyl-L-methionine <=> 4-Amino-2-methyl-5-(phosphooxymethyl)pyrimidine + 5'-Deoxyadenosine + L-Methionine + Formate + CO (R03472, EC 4.1.99.17). Catalysed by phosphomethylpyrimidine synthase: thiC (HU731_018485).
7) 4-Amino-2-methyl-5-(phosphooxymethyl)pyrimidine => 4-Amino-5-hydroxymethyl-2-methylpyrimidine diphosphate. ATP + 4-Amino-2-methyl-5-(phosphooxymethyl)pyrimidine <=> ADP + 4-Amino-5-hydroxymethyl-2-methylpyrimidine diphosphate (R04509, EC 2.7.4.7). Catalysed by hydroxymethylpyrimidine/phosphomethylpyrimidine kinase: HU731_012055.
8) 4-Amino-5-hydroxymethyl-2-methylpyrimidine diphosphate + 2-(2-Carboxy-4-methylthiazol-5-yl)ethyl phosphate => Thiamin monophosphate. 4-Amino-5-hydroxymethyl-2-methylpyrimidine diphosphate + 2-(2-Carboxy-4-methylthiazol-5-yl)ethyl phosphate <=> Thiamin monophosphate + Diphosphate + CO2 (R10712, EC 2.5.1.3). Catalysed by thiamine-phosphate pyrophosphorylase: thiE (HU731_012060).
9) Thiamin monophosphate => Thiamin diphosphate. ATP + Thiamin monophosphate <=> ADP + Thiamin diphosphate (R00617, EC 2.7.4.16). Catalysed by thiamine-monophosphate kinase: thiL (HU731_012445).

De novo pyrimidine biosynthesis, glutamine (+ PRPP) => UMP (module M00051, partly present):
1) L-Glutamine => Carbamoyl phosphate. 2 ATP + L-Glutamine + HCO3- + H2O <=> 2 ADP + Orthophosphate + L-Glutamate + Carbamoyl phosphate (R00575, EC 6.3.5.5). Catalysed by carbamoyl-phosphate synthase large subunit: carB (HU731_011515); carbamoyl-phosphate synthase small subunit: carA (HU731_011520).
2) Carbamoyl phosphate => N-Carbamoyl-L-aspartate. Carbamoyl phosphate + L-Aspartate <=> Orthophosphate + N-Carbamoyl-L-aspartate (R01397, EC 2.1.3.2). Catalysed by aspartate carbamoyltransferase catalytic subunit: HU731_013920.
3) N-Carbamoyl-L-aspartate => (S)-Dihydroorotate. (S)-Dihydroorotate + H2O <=> N-Carbamoyl-L-aspartate (R01993, EC 3.5.2.3). Catalysed by dihydroorotase: HU731_013925, HU731_015890, pyrC (HU731_021805).
4) (S)-Dihydroorotate => Orotate. (S)-Dihydroorotate + Quinone <=> Orotate + Hydroquinone (R01868, EC 1.3.5.2). Catalysed by dihydroorotate dehydrogenase: HU731_008075.
5) Orotate + 5-Phospho-alpha-D-ribose 1-diphosphate => Orotidine 5'-phosphate. Orotidine 5'-phosphate + Diphosphate <=> Orotate + 5-Phospho-alpha-D-ribose 1-diphosphate (R01870, EC 2.4.2.10). Catalysed by orotate phosphoribosyltransferase: pyrE (HU731_015225).
6) Orotidine 5'-phosphate => UMP. Orotidine 5'-phosphate <=> UMP + CO2 (R00965, EC 4.1.1.23). Catalysed by orotidine-5'-phosphate decarboxylase: pyrF (HU731_025110).

NAD biosynthesis, tryptophan => quinolinate => NAD (module M00912, partly present):
1) L-Tryptophan => L-Formylkynurenine. L-Tryptophan + Oxygen <=> L-Formylkynurenine (R00678, EC 1.13.11.11). Catalysed by tryptophan 2,3-dioxygenase: kynA (HU731_011180).
2) L-Formylkynurenine => L-Kynurenine. L-Formylkynurenine + H2O <=> Formate + L-Kynurenine (R01959, EC 3.5.1.9). Catalysed by arylformamidase: kynB (HU731_011185).
3) L-Kynurenine => 3-Hydroxy-L-kynurenine. Reaction R01960.
4) 3-Hydroxy-L-kynurenine => 3-Hydroxyanthranilate. 3-Hydroxy-L-kynurenine + H2O <=> 3-Hydroxyanthranilate + L-Alanine (R02668, EC 3.7.1.3). Catalysed by kynureninase: kynU (HU731_011125).
5) 3-Hydroxyanthranilate => 2-Amino-3-carboxymuconate semialdehyde. Reaction R02665.
6) 2-Amino-3-carboxymuconate semialdehyde => Quinolinate. Quinolinate + H2O <=> 2-Amino-3-carboxymuconate semialdehyde (R04293). Non-enzymatic.
7) Quinolinate => Nicotinate D-ribonucleotide. Reaction R03348 (nadC), as in step 3 of module M00115.
8) Nicotinate D-ribonucleotide => Deamino-NAD+. Reaction R03005 (nadD), as in step 4 of module M00115.
9) Deamino-NAD+ => NAD+. Reaction R00189 (nadE), as in step 5 of module M00115.

Pantothenate biosynthesis, valine/L-aspartate => pantothenate (module M00119, partly present):
1) L-Valine <=> 3-Methyl-2-oxobutanoic acid. L-Valine + 2-Oxoglutarate <=> 3-Methyl-2-oxobutanoic acid + L-Glutamate (R01214, EC 2.6.1.42). Catalysed by branched-chain amino acid aminotransferase: HU731_005130.
2) 3-Methyl-2-oxobutanoic acid => 2-Dehydropantoate. 5,10-Methylenetetrahydrofolate + 3-Methyl-2-oxobutanoic acid + H2O <=> Tetrahydrofolate + 2-Dehydropantoate (R01226, EC 2.1.2.11). Catalysed by 3-methyl-2-oxobutanoate hydroxymethyltransferase: panB (HU731_011390).
3) 2-Dehydropantoate => (R)-Pantoate. (R)-Pantoate + NADP+ <=> 2-Dehydropantoate + NADPH + H+ (R02472, EC 1.1.1.169). Catalysed by 2-dehydropantoate 2-reductase: HU731_009860, HU731_024495.
4) New starting compound: L-Aspartate => beta-Alanine. Reaction R00489.
5) (R)-Pantoate + beta-Alanine => Pantothenate. ATP + (R)-Pantoate + beta-Alanine <=> AMP + Diphosphate + Pantothenate (R02473, EC 6.3.2.1). Catalysed by pantoate--beta-alanine ligase: panC (HU731_011395).

C1-unit interconversion, prokaryotes (module M00140, partly present):
1) Tetrahydrofolate => 5,10-Methylenetetrahydrofolate. 5,10-Methylenetetrahydrofolate + Glycine + H2O <=> Tetrahydrofolate + L-Serine (R00945, EC 2.1.2.1). Catalysed by glycine hydroxymethyltransferase: HU731_009635, HU731_011730, HU731_013375.
2) 5,10-Methylenetetrahydrofolate <=> 5,10-Methenyltetrahydrofolate. 5,10-Methylenetetrahydrofolate + NADP+ <=> 5,10-Methenyltetrahydrofolate + NADPH (R01220, EC 1.5.1.5). Catalysed by methylenetetrahydrofolate dehydrogenase (NADP+) / methenyltetrahydrofolate cyclohydrolase: folD (HU731_004945).
3) 5,10-Methenyltetrahydrofolate <=> 10-Formyltetrahydrofolate. 5,10-Methenyltetrahydrofolate + H2O <=> 10-Formyltetrahydrofolate + H+ (R01655, EC 3.5.4.9). Catalysed by methylenetetrahydrofolate dehydrogenase (NADP+) / methenyltetrahydrofolate cyclohydrolase: folD.
4) 10-Formyltetrahydrofolate => Tetrahydrofolate. Reaction R00943.

Further reactions:
* 1,4-Dihydroxy-2-naphthoyl-CoA => 1,4-Dihydroxy-2-naphthoate. 1,4-Dihydroxy-2-naphthoyl-CoA + H2O <=> 1,4-Dihydroxy-2-naphthoate + CoA (R07262, EC 3.1.2.28). Catalysed by 1,4-dihydroxy-2-naphthoyl-CoA hydrolase: HU731_025075.
* Demethylmenaquinol => Menaquinol. Demethylmenaquinol + S-Adenosyl-L-methionine <=> Menaquinol + S-Adenosyl-L-homocysteine (R09736, EC 2.1.1.163). Catalysed by demethylmenaquinone methyltransferase / 2-methoxy-6-polyprenyl-1,4-benzoquinol methylase: ubiE.
* Coproporphyrin III => Fe-coproporphyrin III. Fe-coproporphyrin III + 2 H+ <=> Coproporphyrin III + Fe2+ (R11329, EC 4.99.1.9). Catalysed by protoporphyrin/coproporphyrin ferrochelatase: hemH.
* Sirohydrochlorin => Siroheme. Siroheme + 2 H+ <=> Fe2+ + Sirohydrochlorin (R02864, EC 4.99.1.4). Catalysed by uroporphyrin-III C-methyltransferase / precorrin-2 dehydrogenase / sirohydrochlorin ferrochelatase: cysG.
* D-Glucose 1-phosphate => UDP-glucose. UTP + D-Glucose 1-phosphate <=> Diphosphate + UDP-glucose (R00289, EC 2.7.7.9). Catalysed by UTP--glucose-1-phosphate uridylyltransferase: galU (HU731_002070).
* UDP-glucose => UDP-glucuronate. UDP-glucose + H2O + 2 NAD+ <=> UDP-glucuronate + 2 NADH + 2 H+ (R00286, EC 1.1.1.22). Catalysed by UDPglucose 6-dehydrogenase: HU731_001870.
* 8-Amino-7-(carboxyamino)nonanoate => Dethiobiotin. 8-Amino-7-(carboxyamino)nonanoate + ATP <=> Dethiobiotin + ADP + Orthophosphate (R12934, EC 6.3.3.3). Catalysed by dethiobiotin synthetase: bioD.
* Chorismate => 4-Amino-4-deoxychorismate. Chorismate + L-Glutamine <=> 4-Amino-4-deoxychorismate + L-Glutamate (R01716, EC 2.6.1.85). Catalysed by para-aminobenzoate synthetase component I: pabB (HU731_008260); para-aminobenzoate synthetase: pabB (HU731_009625), pabB (HU731_024780).
* 4-Amino-4-deoxychorismate => 4-Aminobenzoate. 4-Amino-4-deoxychorismate <=> 4-Aminobenzoate + Pyruvate (R05553, EC 4.1.3.38). Catalysed by 4-amino-4-deoxychorismate lyase: pabC (HU731_008620).
* Phylloquinone => Phylloquinol. Phylloquinone + NADH + H+ <=> Phylloquinol + NAD+ (R03816, EC 1.6.5.2). Catalysed by NAD(P)H dehydrogenase (quinone): HU731_002865, HU731_012380; NAD(P)H dehydrogenase (quinone): wrbA (HU731_004240).
* Heme => Heme O. Heme + H2O + trans,trans-Farnesyl diphosphate <=> Heme O + Diphosphate (R07411, EC 2.5.1.141). Catalysed by heme o synthase: cyoE (HU731_010840), cyoE (HU731_016400), cyoE (HU731_026425), cyoE (HU731_028110).
* Heme O => Heme A. Heme O + H2O + 2 Acceptor <=> Heme A + 2 Reduced acceptor (R07412, EC 1.17.99.9). Catalysed by heme a synthase: HU731_016395.
* GTP => 7,8-Dihydroneopterin 3'-triphosphate. GTP + H2O <=> 7,8-Dihydroneopterin 3'-triphosphate + Formate (R00424, EC 3.5.4.16). Catalysed by GTP cyclohydrolase IA: folE; GTP cyclohydrolase IB: HU731_015865.
* 7,8-Dihydroneopterin 3'-triphosphate => 6-Pyruvoyltetrahydropterin. 7,8-Dihydroneopterin 3'-triphosphate <=> 6-Pyruvoyltetrahydropterin + Triphosphate (R04286, EC 4.2.3.12). Catalysed by 6-pyruvoyltetrahydropterin/6-carboxytetrahydropterin synthase: queD (HU731_025830).
* 4-Methyl-5-(2-phosphooxyethyl)thiazole + 4-Amino-5-hydroxymethyl-2-methylpyrimidine diphosphate => Thiamin monophosphate. 4-Amino-5-hydroxymethyl-2-methylpyrimidine diphosphate + 4-Methyl-5-(2-phosphooxyethyl)thiazole <=> Diphosphate + Thiamin monophosphate (R03223, EC 2.5.1.3). Catalysed by thiamine-phosphate pyrophosphorylase: thiE.
* Menaquinone => Menaquinol. Menaquinone + H+ + NADH <=> Menaquinol + NAD+ (R02964, EC 1.6.5.2). Catalysed by NAD(P)H dehydrogenase (quinone): HU731_002865, HU731_012380; NAD(P)H dehydrogenase (quinone): wrbA.
* NAD+ => NADP+. ATP + NAD+ <=> ADP + NADP+ (R00104, EC 2.7.1.23). Catalysed by NAD+ kinase: HU731_000820.
* Dihydrofolate <=> Folate. Dihydrofolate + NAD+ <=> Folate + NADH + H+ (R02235, EC 1.5.1.3). Catalysed by dihydrofolate reductase: HU731_014130.
* Folate => Tetrahydrofolate. Tetrahydrofolate + 2 NAD+ <=> Folate + 2 NADH + 2 H+ (R00937, EC 1.5.1.3). Catalysed by dihydrofolate reductase: HU731_014130.
* Tetrahydrofolate <=> THF-L-glutamate. ATP + Tetrahydrofolate + L-Glutamate <=> ADP + Orthophosphate + THF-L-glutamate (R00942, EC 6.3.2.17). Catalysed by dihydrofolate synthase / folylpolyglutamate synthase: folC.
* Folate => Tetrahydrofolate. Tetrahydrofolate + 2 NADP+ <=> Folate + 2 NADPH + 2 H+ (R00940, EC 1.5.1.3). Catalysed by dihydrofolate reductase: HU731_014130.
* Dihydrofolate <=> Folate. Dihydrofolate + NADP+ <=> Folate + NADPH + H+ (R02236, EC 1.5.1.3). Catalysed by dihydrofolate reductase: HU731_014130.
* 4-Amino-5-hydroxymethyl-2-methylpyrimidine => 4-Amino-2-methyl-5-(phosphooxymethyl)pyrimidine. ATP + 4-Amino-5-hydroxymethyl-2-methylpyrimidine <=> ADP + 4-Amino-2-methyl-5-(phosphooxymethyl)pyrimidine (R03471, EC 2.7.1.49). Catalysed by hydroxymethylpyrimidine/phosphomethylpyrimidine kinase: HU731_012055.
* Enzyme N6-(dihydrolipoyl)lysine <=> Enzyme N6-(lipoyl)lysine. Enzyme N6-(dihydrolipoyl)lysine + NAD+ <=> Enzyme N6-(lipoyl)lysine + NADH + H+ (R07618, EC 1.8.1.4). Catalysed by dihydrolipoyl dehydrogenase: lpdA (HU731_005125), lpdA (HU731_024960).
* Pyridoxal <=> Pyridoxal phosphate. ATP + Pyridoxal <=> ADP + Pyridoxal phosphate (R00174, EC 2.7.1.35). Catalysed by pyridoxine kinase: pdxY (HU731_015825).
* L-Methionine => S-Adenosyl-L-methionine. Orthophosphate + Diphosphate + S-Adenosyl-L-methionine <=> ATP + L-Methionine + H2O (R00177, EC 2.5.1.6). Catalysed by S-adenosylmethionine synthetase: metK (HU731_013650).
* Nicotinamide => Nicotinate. Nicotinamide + H2O <=> Nicotinate + Ammonia (R01268, EC 3.5.1.19). Catalysed by nicotinamidase/pyrazinamidase: HU731_003860.
* Nicotinate => Nicotinate D-ribonucleotide. Nicotinate D-ribonucleotide + Diphosphate + ADP + Orthophosphate <=> Nicotinate + 5-Phospho-alpha-D-ribose 1-diphosphate + ATP + H2O + H+ (R01724, EC 6.3.4.21). Catalysed by nicotinate phosphoribosyltransferase: pncB (HU731_018760).
* Cob(I)alamin => Cobamide coenzyme. ATP + Cob(I)alamin <=> Triphosphate + Cobamide coenzyme (R01492, EC 2.5.1.17). Catalysed by cob(I)alamin adenosyltransferase: HU731_009870; cob(I)alamin adenosyltransferase: cobO.
* Pyridoxine <=> Pyridoxine phosphate. ATP + Pyridoxine <=> ADP + Pyridoxine phosphate (R01909, EC 2.7.1.35). Catalysed by pyridoxine kinase: pdxY.
* 3-(4-Hydroxyphenyl)pyruvate => Homogentisate. 3-(4-Hydroxyphenyl)pyruvate + Oxygen <=> Homogentisate + CO2 (R02521, EC 1.13.11.27). Catalysed by 4-hydroxyphenylpyruvate dioxygenase: hppD (HU731_001985).
* L-Cysteine => [Enzyme]-S-sulfanylcysteine. [Enzyme]-cysteine + L-Cysteine <=> [Enzyme]-S-sulfanylcysteine + L-Alanine (R07460, EC 2.8.1.7). Catalysed by cysteine desulfurase: HU731_010585, HU731_025555.
* Reduced FMN => Dimethylbenzimidazole. Reduced FMN + Oxygen <=> Dimethylbenzimidazole + D-Erythrose 4-phosphate + H2O (R09083, EC 1.13.11.79). Catalysed by 5,6-dimethylbenzimidazole synthase: bluB (HU731_007525).
* 7,8-Dihydrobiopterin => Tetrahydrobiopterin. Tetrahydrobiopterin + NADP+ <=> 7,8-Dihydrobiopterin + NADPH + H+ (R11765, EC 1.5.1.3). Catalysed by dihydrofolate reductase: HU731_014130.
* THF-polyglutamate <=> THF-polyglutamate. ATP + THF-polyglutamate(n) + L-Glutamate <=> ADP + Orthophosphate + THF-polyglutamate(n+1) (R04241, EC 6.3.2.17). Catalysed by dihydrofolate synthase / folylpolyglutamate synthase: folC.

Modules complete in this genome:
* Riboflavin biosynthesis, plants and bacteria, GTP => riboflavin/FMN/FAD (M00125)
* Tetrahydrofolate biosynthesis, GTP => THF (M00126)
* Adenine ribonucleotide biosynthesis, IMP => ADP,ATP (M00049)
* Pyrimidine ribonucleotide biosynthesis, UMP => UDP/UTP,CDP/CTP (M00052)
* NAD biosynthesis, aspartate => quinolinate => NAD (M00115)
* Ubiquinone biosynthesis, prokaryotes, chorismate (+ polyprenyl-PP) => ubiquinol (M00117)
* Glutathione biosynthesis, glutamate => glutathione (M00118)
* Coenzyme A biosynthesis, pantothenate => CoA (M00120)
* Cobalamin biosynthesis, cobyrinate a,c-diamide => cobalamin (M00122)
* Biotin biosynthesis, pimeloyl-ACP/CoA => biotin (M00123)
* Pyridoxal phosphate biosynthesis, erythrose-4P => pyridoxal-P (M00124)
* Lipoic acid biosynthesis, plants and bacteria, octanoyl-ACP => dihydrolipoyl-E2/H (M00881)
* Molybdenum cofactor biosynthesis, GTP => molybdenum cofactor (M00880)
